A KEGG organism pathway
Organism: Streptococcus parapneumoniae (Prokaryotes > Bacteria > Bacilli > Streptococcus)
Genes are placed on KEGG's reference pathway by orthology. The organism may not use every step.
Only part of this genome's gene assignments is listed here.

## Reaction sequence 1
1) Acetyl-[acyl-carrier protein] + Malonyl-[acyl-carrier protein] => Acetoacetyl-[acp]. Acetyl-[acyl-carrier protein] + Malonyl-[acyl-carrier protein] <=> Acetoacetyl-[acp] + CO2 + Acyl-carrier protein (R04355, EC 2.3.1.179). Catalysed by 3-oxoacyl-[acyl-carrier-protein] synthase II: fabB (SP4011_18350).
2) Acetoacetyl-[acp] => (3R)-3-Hydroxybutanoyl-[acyl-carrier protein]. (3R)-3-Hydroxybutanoyl-[acyl-carrier protein] + NADP+ <=> Acetoacetyl-[acp] + NADPH + H+ (R04533, EC 1.1.1.100). Catalysed by 3-oxoacyl-[acyl-carrier protein] reductase: fabG_1 (SP4011_15190), fabG_2 (SP4011_18360).
3) (3R)-3-Hydroxybutanoyl-[acyl-carrier protein] => But-2-enoyl-[acyl-carrier protein]. (3R)-3-Hydroxybutanoyl-[acyl-carrier protein] <=> But-2-enoyl-[acyl-carrier protein] + H2O (R04428, EC 4.2.1.59). Catalysed by 3-hydroxyacyl-[acyl-carrier-protein] dehydratase: fabA (SP4011_18330).
4) But-2-enoyl-[acyl-carrier protein] => Butyryl-[acp]. Butyryl-[acp] + NAD+ <=> But-2-enoyl-[acyl-carrier protein] + NADH + H+ (R04429, EC 1.3.1.9). Catalysed by enoyl-[acyl-carrier protein] reductase II: fabK (SP4011_18380).
5) Butyryl-[acp] + Malonyl-[acyl-carrier protein] => 3-Oxohexanoyl-[acp]. Butyryl-[acp] + Malonyl-[acyl-carrier protein] <=> 3-Oxohexanoyl-[acp] + CO2 + Acyl-carrier protein (R04952, EC 2.3.1.179). Catalysed by 3-oxoacyl-[acyl-carrier-protein] synthase II: fabB.
6) 3-Oxohexanoyl-[acp] => (3R)-3-Hydroxyhexanoyl-[acyl-carrier protein]. (3R)-3-Hydroxyhexanoyl-[acyl-carrier protein] + NADP+ <=> 3-Oxohexanoyl-[acp] + NADPH + H+ (R04953, EC 1.1.1.100). Catalysed by 3-oxoacyl-[acyl-carrier protein] reductase: fabG_1, fabG_2.
7) (3R)-3-Hydroxyhexanoyl-[acyl-carrier protein] => trans-Hex-2-enoyl-[acp]. (3R)-3-Hydroxyhexanoyl-[acyl-carrier protein] <=> trans-Hex-2-enoyl-[acp] + H2O (R04954, EC 4.2.1.59). Catalysed by 3-hydroxyacyl-[acyl-carrier-protein] dehydratase: fabA.
8) trans-Hex-2-enoyl-[acp] => Hexanoyl-[acp]. Hexanoyl-[acp] + NAD+ <=> trans-Hex-2-enoyl-[acp] + NADH + H+ (R04955, EC 1.3.1.9). Catalysed by enoyl-[acyl-carrier protein] reductase II: fabK.
9) Hexanoyl-[acp] + Malonyl-[acyl-carrier protein] => 3-Oxooctanoyl-[acp]. Hexanoyl-[acp] + Malonyl-[acyl-carrier protein] <=> 3-Oxooctanoyl-[acp] + CO2 + Acyl-carrier protein (R04957, EC 2.3.1.179). Catalysed by 3-oxoacyl-[acyl-carrier-protein] synthase II: fabB.
10) 3-Oxooctanoyl-[acp] => (3R)-3-Hydroxyoctanoyl-[acyl-carrier protein]. (3R)-3-Hydroxyoctanoyl-[acyl-carrier protein] + NADP+ <=> 3-Oxooctanoyl-[acp] + NADPH + H+ (R04536, EC 1.1.1.100). Catalysed by 3-oxoacyl-[acyl-carrier protein] reductase: fabG_1, fabG_2.
11) (3R)-3-Hydroxyoctanoyl-[acyl-carrier protein] => trans-Oct-2-enoyl-[acp]. (3R)-3-Hydroxyoctanoyl-[acyl-carrier protein] <=> trans-Oct-2-enoyl-[acp] + H2O (R04537, EC 4.2.1.59). Catalysed by 3-hydroxyacyl-[acyl-carrier-protein] dehydratase: fabA.
12) trans-Oct-2-enoyl-[acp] => Octanoyl-[acp]. Octanoyl-[acp] + NAD+ <=> trans-Oct-2-enoyl-[acp] + NADH + H+ (R04958, EC 1.3.1.9). Catalysed by enoyl-[acyl-carrier protein] reductase II: fabK.
13) Octanoyl-[acp] + Malonyl-[acyl-carrier protein] => 3-Oxodecanoyl-[acp]. Octanoyl-[acp] + Malonyl-[acyl-carrier protein] <=> 3-Oxodecanoyl-[acp] + CO2 + Acyl-carrier protein (R04960, EC 2.3.1.179). Catalysed by 3-oxoacyl-[acyl-carrier-protein] synthase II: fabB.
14) 3-Oxodecanoyl-[acp] => (3R)-3-Hydroxydecanoyl-[acyl-carrier protein]. (3R)-3-Hydroxydecanoyl-[acyl-carrier protein] + NADP+ <=> 3-Oxodecanoyl-[acp] + NADPH (R04534, EC 1.1.1.100). Catalysed by 3-oxoacyl-[acyl-carrier protein] reductase: fabG_1, fabG_2.
15) (3R)-3-Hydroxydecanoyl-[acyl-carrier protein] => trans-Dec-2-enoyl-[acp]. (3R)-3-Hydroxydecanoyl-[acyl-carrier protein] <=> trans-Dec-2-enoyl-[acp] + H2O (R04535, EC 4.2.1.59). Catalysed by 3-hydroxyacyl-[acyl-carrier-protein] dehydratase: fabA.
16) trans-Dec-2-enoyl-[acp] => Decanoyl-[acp]. Decanoyl-[acp] + NAD+ <=> trans-Dec-2-enoyl-[acp] + NADH + H+ (R04961, EC 1.3.1.9). Catalysed by enoyl-[acyl-carrier protein] reductase II: fabK.
17) Decanoyl-[acp] + Malonyl-[acyl-carrier protein] => 3-Oxododecanoyl-[acp]. Decanoyl-[acp] + Malonyl-[acyl-carrier protein] <=> 3-Oxododecanoyl-[acp] + CO2 + Acyl-carrier protein (R04963, EC 2.3.1.179). Catalysed by 3-oxoacyl-[acyl-carrier-protein] synthase II: fabB.
18) 3-Oxododecanoyl-[acp] => (3R)-3-Hydroxydodecanoyl-[acyl-carrier protein]. (3R)-3-Hydroxydodecanoyl-[acyl-carrier protein] + NADP+ <=> 3-Oxododecanoyl-[acp] + NADPH + H+ (R04964, EC 1.1.1.100). Catalysed by 3-oxoacyl-[acyl-carrier protein] reductase: fabG_1, fabG_2.
19) (3R)-3-Hydroxydodecanoyl-[acyl-carrier protein] => trans-Dodec-2-enoyl-[acp]. (3R)-3-Hydroxydodecanoyl-[acyl-carrier protein] <=> trans-Dodec-2-enoyl-[acp] + H2O (R04965, EC 4.2.1.59). Catalysed by 3-hydroxyacyl-[acyl-carrier-protein] dehydratase: fabA.
20) trans-Dodec-2-enoyl-[acp] => Dodecanoyl-[acyl-carrier protein]. Dodecanoyl-[acyl-carrier protein] + NAD+ <=> trans-Dodec-2-enoyl-[acp] + NADH + H+ (R04724, EC 1.3.1.9). Catalysed by enoyl-[acyl-carrier protein] reductase II: fabK.
21) Dodecanoyl-[acyl-carrier protein] + Malonyl-[acyl-carrier protein] => 3-Oxotetradecanoyl-[acp]. Dodecanoyl-[acyl-carrier protein] + Malonyl-[acyl-carrier protein] <=> 3-Oxotetradecanoyl-[acp] + CO2 + Acyl-carrier protein (R04726, EC 2.3.1.179). Catalysed by 3-oxoacyl-[acyl-carrier-protein] synthase II: fabB.
22) 3-Oxotetradecanoyl-[acp] => (3R)-3-Hydroxytetradecanoyl-[acyl-carrier protein]. (3R)-3-Hydroxytetradecanoyl-[acyl-carrier protein] + NADP+ <=> 3-Oxotetradecanoyl-[acp] + NADPH + H+ (R04566, EC 1.1.1.100). Catalysed by 3-oxoacyl-[acyl-carrier protein] reductase: fabG_1, fabG_2.
23) (3R)-3-Hydroxytetradecanoyl-[acyl-carrier protein] => trans-Tetradec-2-enoyl-[acp]. (3R)-3-Hydroxytetradecanoyl-[acyl-carrier protein] <=> trans-Tetradec-2-enoyl-[acp] + H2O (R04568, EC 4.2.1.59). Catalysed by 3-hydroxyacyl-[acyl-carrier-protein] dehydratase: fabA.
24) trans-Tetradec-2-enoyl-[acp] => Tetradecanoyl-[acp]. Tetradecanoyl-[acp] + NAD+ <=> trans-Tetradec-2-enoyl-[acp] + NADH + H+ (R04966, EC 1.3.1.9). Catalysed by enoyl-[acyl-carrier protein] reductase II: fabK.
25) Tetradecanoyl-[acp] + Malonyl-[acyl-carrier protein] => 3-Oxohexadecanoyl-[acp]. Tetradecanoyl-[acp] + Malonyl-[acyl-carrier protein] <=> 3-Oxohexadecanoyl-[acp] + CO2 + Acyl-carrier protein (R04968, EC 2.3.1.179). Catalysed by 3-oxoacyl-[acyl-carrier-protein] synthase II: fabB.
26) 3-Oxohexadecanoyl-[acp] => (3R)-3-Hydroxypalmitoyl-[acyl-carrier protein]. (3R)-3-Hydroxypalmitoyl-[acyl-carrier protein] + NADP+ <=> 3-Oxohexadecanoyl-[acp] + NADPH + H+ (R04543, EC 1.1.1.100). Catalysed by 3-oxoacyl-[acyl-carrier protein] reductase: fabG_1, fabG_2.
27) (3R)-3-Hydroxypalmitoyl-[acyl-carrier protein] => trans-Hexadec-2-enoyl-[acp]. (3R)-3-Hydroxypalmitoyl-[acyl-carrier protein] <=> trans-Hexadec-2-enoyl-[acp] + H2O (R04544, EC 4.2.1.59). Catalysed by 3-hydroxyacyl-[acyl-carrier-protein] dehydratase: fabA.
28) trans-Hexadec-2-enoyl-[acp] => Hexadecanoyl-[acp]. Hexadecanoyl-[acp] + NAD+ <=> trans-Hexadec-2-enoyl-[acp] + NADH + H+ (R04969, EC 1.3.1.9). Catalysed by enoyl-[acyl-carrier protein] reductase II: fabK.

## Reaction sequence 2 (genes listed for only part of it)
1) Acetyl-CoA => Malonyl-CoA. ATP + Acetyl-CoA + HCO3- <=> ADP + Orthophosphate + Malonyl-CoA (R00742, EC 6.4.1.2). Catalysed by acetyl-CoA carboxylase carboxyl transferase subunit beta: accD (SP4011_18310); acetyl-CoA carboxylase biotin carboxyl carrier protein: accB (SP4011_18340).
2) Malonyl-CoA => Malonyl-[acyl-carrier protein]. Malonyl-CoA + Acyl-carrier protein <=> CoA + Malonyl-[acyl-carrier protein] (R01626, EC 2.3.1.39). Catalysed by [acyl-carrier-protein] S-malonyltransferase: fabD (SP4011_18370).
3) From the substrate of step 1: Acetyl-CoA => Acetyl-[acyl-carrier protein]. Reaction R01624.
4) Acetyl-[acyl-carrier protein] + Malonyl-[acyl-carrier protein] => Acetoacetyl-[acp]. Reaction R04355 (fabB), as in step 1 of reaction sequence 1.
- Alternative to steps 3-4: Acetyl-CoA + Malonyl-[acyl-carrier protein] => Acetoacetyl-[acp]. Acetyl-CoA + Malonyl-[acyl-carrier protein] <=> Acetoacetyl-[acp] + CoA + CO2 (R10707, EC 2.3.1.180). Catalysed by 3-oxoacyl-[acyl-carrier-protein] synthase III: fabH (SP4011_18400).

## Further reactions
- Hexadecanoyl-[acp] => 3-Oxostearoyl-[acp]. Hexadecanoyl-[acp] + Malonyl-[acyl-carrier protein] <=> 3-Oxostearoyl-[acp] + Acyl-carrier protein + CO2 (R07762, EC 2.3.1.179). Catalysed by 3-oxoacyl-[acyl-carrier-protein] synthase II: fabB.
- 3-Oxostearoyl-[acp] => (3R)-3-Hydroxyoctadecanoyl-[acyl-carrier protein]. 3-Oxostearoyl-[acp] + NADPH + H+ <=> (3R)-3-Hydroxyoctadecanoyl-[acyl-carrier protein] + NADP+ (R07763, EC 1.1.1.100). Catalysed by 3-oxoacyl-[acyl-carrier protein] reductase: fabG_1, fabG_2.
- (3R)-3-Hydroxyoctadecanoyl-[acyl-carrier protein] => (2E)-Octadecenoyl-[acp]. (3R)-3-Hydroxyoctadecanoyl-[acyl-carrier protein] <=> (2E)-Octadecenoyl-[acp] + H2O (R07764, EC 2.3.1.-, 4.2.1.-). Catalysed by 3-hydroxyacyl-[acyl-carrier-protein] dehydratase: fabA.
- (2E)-Octadecenoyl-[acp] => Octadecanoyl-[acyl-carrier protein]. (2E)-Octadecenoyl-[acp] + NADH + H+ <=> Octadecanoyl-[acyl-carrier protein] + NAD+ (R07765, EC 1.3.1.9). Catalysed by enoyl-[acyl-carrier protein] reductase II: fabK.

Name of this pathway: Fatty acid metabolism - Streptococcus parapneumoniae
KEGG pathway spam01212
Class: Pathway map

## Modules complete in this genome
- Fatty acid biosynthesis, elongation (M00083)
